Pathogenic Escherichia coli infection - Enterobacter sp. JJBC
KEGG pathway entj05130
Organism: Enterobacter sp. JJBC (Prokaryotes > Bacteria > Enterobacteria > Enterobacter)
Derived from the reference map by orthology, which does not show that the pathway is active here.
Only part of this genome's gene assignments is listed here.
Class: Human Diseases > Infectious disease: bacterial

[Genes]
- gapA (RY075_09255): glyceraldehyde 3-phosphate dehydrogenase (phosphorylating) [K00134; EC 1.2.1.12]
- gap (RY075_13705): glyceraldehyde 3-phosphate dehydrogenase (phosphorylating) [K00134; EC 1.2.1.12]
